Pathway: Microbial metabolism in diverse environments - Aeropyrum camini
KEGG pathway acj01120
Organism: Aeropyrum camini (Prokaryotes > Archaea > Thermoproteota > Aeropyrum)
The steps and any description are KEGG's general ones. This genome's genes are matched to them by orthology.
Only part of this genome's gene assignments is listed here.
Class: Pathway map

Methylcitrate cycle (module M00982, complete in this genome)
(1) Oxaloacetate + Propanoyl-CoA <=> 2-Methylcitrate. 2-Methylcitrate + CoA <=> Propanoyl-CoA + Oxaloacetate + H2O (R00931, EC 2.3.3.5). Catalysed by 2-methylcitrate synthase: gltA (ACAM_1071).
(2) 2-Methylcitrate <=> 2-Methyl-trans-aconitate. Reaction R11263.
(3) 2-Methyl-trans-aconitate <=> (Z)-But-2-ene-1,2,3-tricarboxylate. Reaction R11264.
Alternative to steps 2-3: 2-Methylcitrate <=> (Z)-But-2-ene-1,2,3-tricarboxylate. 2-Methylcitrate <=> (Z)-But-2-ene-1,2,3-tricarboxylate + H2O (R04424, EC 4.2.1.79). Catalysed by 2-methylcitrate dehydratase: prpD (ACAM_1343).
(4) (Z)-But-2-ene-1,2,3-tricarboxylate <=> (2S,3R)-3-Hydroxybutane-1,2,3-tricarboxylate. (2S,3R)-3-Hydroxybutane-1,2,3-tricarboxylate <=> (Z)-But-2-ene-1,2,3-tricarboxylate + H2O (R04425, EC 4.2.1.99). Catalysed by aconitate hydratase A / 2-methylisocitrate dehydratase: citB (ACAM_1017).
(5) (2S,3R)-3-Hydroxybutane-1,2,3-tricarboxylate <=> Succinate. (2S,3R)-3-Hydroxybutane-1,2,3-tricarboxylate <=> Pyruvate + Succinate (R00409, EC 4.1.3.30). Catalysed by methylisocitrate lyase: ACAM_0170.
(6) Succinate <=> Fumarate. Quinone + Succinate <=> Hydroquinone + Fumarate (R02164, EC 1.3.5.1). Catalysed by succinate dehydrogenase flavoprotein subunit: sdhA (ACAM_0622); succinate dehydrogenase iron-sulfur subunit: sdhB (ACAM_0619); succinate dehydrogenase cytochrome b subunit: sdhC (ACAM_0621); succinate dehydrogenase membrane anchor subunit: sdhD (ACAM_0620).
(7) Fumarate <=> (S)-Malate. (S)-Malate <=> Fumarate + H2O (R01082, EC 4.2.1.2). Catalysed by fumarate hydratase, class II: fumC (ACAM_1137).
(8) (S)-Malate <=> Oxaloacetate. (S)-Malate + NAD+ <=> Oxaloacetate + NADH + H+ (R00342, EC 1.1.1.37). Catalysed by malate dehydrogenase: mdh (ACAM_0497).

Pentose phosphate pathway, archaea, fructose-6P => ribose-5P (module M00580, complete in this genome)
(1) D-Fructose 6-phosphate <=> D-arabino-Hex-3-ulose 6-phosphate. D-arabino-Hex-3-ulose 6-phosphate <=> D-Fructose 6-phosphate (R05339, EC 5.3.1.27). Catalysed by 6-phospho-3-hexuloisomerase: hxlB (ACAM_1213).
(2) D-arabino-Hex-3-ulose 6-phosphate <=> D-Ribulose 5-phosphate. D-Ribulose 5-phosphate + Formaldehyde <=> D-arabino-Hex-3-ulose 6-phosphate (R05338, EC 4.1.2.43). Catalysed by 3-hexulose-6-phosphate synthase: hxlA (ACAM_0624).
(3) D-Ribulose 5-phosphate <=> D-Ribose 5-phosphate. D-Ribose 5-phosphate <=> D-Ribulose 5-phosphate (R01056, EC 5.3.1.6). Catalysed by ribose 5-phosphate isomerase A: rpiA (ACAM_0493).

Reductive citrate cycle (Arnon-Buchanan cycle) (module M00173, partly present)
(1) Acetyl-CoA <=> Pyruvate. 2 Reduced ferredoxin + Acetyl-CoA + CO2 + 2 H+ <=> 2 Oxidized ferredoxin + Pyruvate + CoA (R01196, EC 1.2.7.11). Catalysed by 2-oxoglutarate/2-oxoacid ferredoxin oxidoreductase subunit beta: ACAM_1332.
(2) Pyruvate <=> Phosphoenolpyruvate. ATP + Pyruvate + H2O <=> AMP + Phosphoenolpyruvate + Orthophosphate (R00199, EC 2.7.9.2). Catalysed by pyruvate, water dikinase: ppsA (ACAM_0485).
(3) Phosphoenolpyruvate <=> Oxaloacetate. Reaction R00345.
(4) Oxaloacetate <=> (S)-Malate. Reaction R00342 (mdh), as in step 8 of module M00982.
(5) (S)-Malate <=> Fumarate. Reaction R01082 (fumC), as in step 7 of module M00982.
(6) Fumarate <=> Succinate. Reaction R02164 (sdhA, sdhB, sdhC, sdhD), as in step 6 of module M00982.
(7) Succinate <=> Succinyl-CoA. ATP + Succinate + CoA <=> ADP + Orthophosphate + Succinyl-CoA (R00405, EC 6.2.1.5). Catalysed by succinyl-CoA synthetase alpha subunit: sucD (ACAM_0694); succinyl-CoA synthetase beta subunit: sucC (ACAM_0693).
(8) Succinyl-CoA <=> 2-Oxoglutarate. 2 Reduced ferredoxin + Succinyl-CoA + CO2 + 2 H+ <=> 2 Oxidized ferredoxin + 2-Oxoglutarate + CoA (R01197, EC 1.2.7.11, 1.2.7.3). Catalysed by 2-oxoglutarate/2-oxoacid ferredoxin oxidoreductase subunit beta: ACAM_1332.
(9) 2-Oxoglutarate <=> Isocitrate. Isocitrate + NADP+ <=> 2-Oxoglutarate + CO2 + NADPH + H+ (R00267, EC 1.1.1.42). Catalysed by isocitrate dehydrogenase: ACAM_0511.
(10) Isocitrate <=> cis-Aconitate. Isocitrate <=> cis-Aconitate + H2O (R01900, EC 4.2.1.3). Catalysed by aconitate hydratase A / 2-methylisocitrate dehydratase: citB.
(11) cis-Aconitate <=> Citrate. Citrate <=> cis-Aconitate + H2O (R01325, EC 4.2.1.3). Catalysed by aconitate hydratase A / 2-methylisocitrate dehydratase: citB.
(12) Citrate <=> (3S)-Citryl-CoA. Reaction R01322.
(13) (3S)-Citryl-CoA <=> Oxaloacetate + Acetyl-CoA. Reaction R00354.

Further reactions
(R)-Methylmalonyl-CoA <=> Succinyl-CoA (R00833, EC 5.4.99.2). Catalysed by methylmalonyl-CoA mutase, N-terminal domain: ACAM_1053; methylmalonyl-CoA mutase, C-terminal domain: ACAM_1052.
Crotonoyl-CoA <=> (S)-3-Hydroxybutanoyl-CoA. (S)-3-Hydroxybutanoyl-CoA <=> Crotonoyl-CoA + H2O (R03026, EC 4.2.1.17). Catalysed by enoyl-CoA hydratase / 3-hydroxyacyl-CoA dehydrogenase: ACAM_0934.
(S)-3-Hydroxybutanoyl-CoA <=> Acetoacetyl-CoA. (S)-3-Hydroxybutanoyl-CoA + NAD+ <=> Acetoacetyl-CoA + NADH + H+ (R01975, EC 1.1.1.35). Catalysed by enoyl-CoA hydratase / 3-hydroxyacyl-CoA dehydrogenase: ACAM_0934.
Acetoacetyl-CoA <=> Acetyl-CoA. 2 Acetyl-CoA <=> CoA + Acetoacetyl-CoA (R00238, EC 2.3.1.9). Catalysed by acetyl-CoA C-acetyltransferase: ACAM_0606, ACAM_1319, ACAM_1496, ACAM_1497.
Catechol <=> 2-Hydroxymuconate semialdehyde. Catechol + Oxygen <=> 2-Hydroxymuconate semialdehyde (R00816, EC 1.13.11.2). Catalysed by catechol 2,3-dioxygenase: ACAM_1586.
4-Methylcatechol <=> 2-Hydroxy-5-methyl-cis,cis-muconic semialdehyde. 4-Methylcatechol + Oxygen <=> 2-Hydroxy-5-methyl-cis,cis-muconic semialdehyde (R05295, EC 1.13.11.2). Catalysed by catechol 2,3-dioxygenase: ACAM_1586.
Oxaloacetate + Acetyl-CoA <=> Citrate. Citrate + CoA <=> Acetyl-CoA + H2O + Oxaloacetate (R00351, EC 2.3.3.5). Catalysed by 2-methylcitrate synthase: gltA.
Isocitrate <=> Oxalosuccinate. Isocitrate + NADP+ <=> Oxalosuccinate + NADPH + H+ (R01899, EC 1.1.1.42). Catalysed by isocitrate dehydrogenase: ACAM_0511.
Oxalosuccinate <=> 2-Oxoglutarate. Oxalosuccinate <=> 2-Oxoglutarate + CO2 (R00268, EC 1.1.1.42). Catalysed by isocitrate dehydrogenase: ACAM_0511.
2-Oxoglutarate <=> L-Glutamate. L-Glutamate + NADP+ + H2O <=> 2-Oxoglutarate + Ammonia + NADPH + H+ (R00248, EC 1.4.1.13, 1.4.1.3). Catalysed by glutamate dehydrogenase (NAD(P)+): ACAM_0875; glutamate synthase (NADPH) small chain: ACAM_0611.
3-Phospho-D-glycerate <=> 3-Phospho-D-glyceroyl phosphate. ATP + 3-Phospho-D-glycerate <=> ADP + 3-Phospho-D-glyceroyl phosphate (R01512, EC 2.7.2.3). Catalysed by phosphoglycerate kinase: pgk (ACAM_0135).
3-Phospho-D-glyceroyl phosphate <=> D-Glyceraldehyde 3-phosphate. D-Glyceraldehyde 3-phosphate + Orthophosphate + NAD+ <=> 3-Phospho-D-glyceroyl phosphate + NADH + H+ (R01061, EC 1.2.1.59). Catalysed by glyceraldehyde-3-phosphate dehydrogenase (NAD(P)+) (phosphorylating): ACAM_0134.
3-Phospho-D-glyceroyl phosphate <=> D-Glyceraldehyde 3-phosphate. D-Glyceraldehyde 3-phosphate + Orthophosphate + NADP+ <=> 3-Phospho-D-glyceroyl phosphate + NADPH + H+ (R01063, EC 1.2.1.59). Catalysed by glyceraldehyde-3-phosphate dehydrogenase (NAD(P)+) (phosphorylating): ACAM_0134.
D-Glyceraldehyde 3-phosphate <=> Glycerone phosphate (R01015, EC 5.3.1.1). Catalysed by triosephosphate isomerase (TIM): tpiA (ACAM_0966).
D-Glyceraldehyde 3-phosphate + Glycerone phosphate <=> D-Fructose 1,6-bisphosphate. D-Fructose 1,6-bisphosphate <=> Glycerone phosphate + D-Glyceraldehyde 3-phosphate (R01068, EC 4.1.2.13). Catalysed by fructose 1,6-bisphosphate aldolase/phosphatase: fbpA (ACAM_0713); fructose-bisphosphate aldolase, class I: fba (ACAM_0006).
D-Fructose 1,6-bisphosphate <=> D-Fructose 6-phosphate. D-Fructose 1,6-bisphosphate + H2O <=> D-Fructose 6-phosphate + Orthophosphate (R00762, EC 3.1.3.11). Catalysed by fructose 1,6-bisphosphate aldolase/phosphatase: fbpA.
D-Erythrose 4-phosphate + Glycerone phosphate <=> Sedoheptulose 1,7-bisphosphate. Sedoheptulose 1,7-bisphosphate <=> Glycerone phosphate + D-Erythrose 4-phosphate (R01829, EC 4.1.2.13). Catalysed by fructose-bisphosphate aldolase, class I: fba.
Glycine <=> L-Serine. 5,10-Methylenetetrahydrofolate + Glycine + H2O <=> Tetrahydrofolate + L-Serine (R00945, EC 2.1.2.1). Catalysed by glycine hydroxymethyltransferase: glyA (ACAM_1229).
Hydroxypyruvate <=> D-Glycerate. D-Glycerate + NAD+ <=> Hydroxypyruvate + NADH + H+ (R01388, EC 1.1.1.26). Catalysed by glyoxylate reductase: gyaR (ACAM_1148).
D-Glycerate <=> 2-Phospho-D-glycerate. D-Glycerate + ATP <=> 2-Phospho-D-glycerate + ADP (R08572, EC 2.7.1.165). Catalysed by glycerate 2-kinase: ACAM_0657.
2-Phospho-D-glycerate <=> Phosphoenolpyruvate. 2-Phospho-D-glycerate <=> Phosphoenolpyruvate + H2O (R00658, EC 4.2.1.11). Catalysed by enolase 1/2/3: eno (ACAM_1543).
D-Fructose 6-phosphate <=> alpha-D-Glucose 6-phosphate. alpha-D-Glucose 6-phosphate <=> D-Fructose 6-phosphate (R13199, EC 5.3.1.9). Catalysed by glucose/mannose-6-phosphate isomerase: ACAM_0539.
alpha-D-Glucose 6-phosphate <=> beta-D-Glucose 6-phosphate (R02739, EC 5.3.1.9). Catalysed by glucose/mannose-6-phosphate isomerase: ACAM_0539.
Acetate <=> Acetyl-CoA. ATP + Acetate + CoA <=> AMP + Diphosphate + Acetyl-CoA (R00235, EC 6.2.1.1). Catalysed by acetyl-CoA synthetase: acsA (ACAM_0851), acsA (ACAM_1633).
(2R)-3-Sulfolactate <=> 3-Sulfopyruvate. (2R)-3-Sulfolactate + NAD+ <=> 3-Sulfopyruvate + NADH + H+ (R07136, EC 1.1.1.37). Catalysed by malate dehydrogenase: mdh.
L-Aspartate <=> 4-Phospho-L-aspartate. ATP + L-Aspartate <=> ADP + 4-Phospho-L-aspartate (R00480, EC 2.7.2.4). Catalysed by aspartate kinase: lysC (ACAM_0728).
4-Phospho-L-aspartate <=> L-Aspartate 4-semialdehyde. L-Aspartate 4-semialdehyde + Orthophosphate + NADP+ <=> 4-Phospho-L-aspartate + NADPH + H+ (R02291, EC 1.2.1.11). Catalysed by aspartate-semialdehyde dehydrogenase: asd (ACAM_0729).
Oxaloacetate <=> Phosphoenolpyruvate. ATP + Oxaloacetate <=> ADP + Phosphoenolpyruvate + CO2 (R00341, EC 4.1.1.49). Catalysed by phosphoenolpyruvate carboxykinase (ATP): pckA (ACAM_0023).
Sulfate <=> Adenylyl sulfate. ATP + Sulfate <=> Diphosphate + Adenylyl sulfate (R00529, EC 2.7.7.4). Catalysed by sulfate adenylyltransferase: sat (ACAM_0753).
Adenylyl sulfate <=> 3'-Phosphoadenylyl sulfate. ATP + Adenylyl sulfate <=> ADP + 3'-Phosphoadenylyl sulfate (R00509, EC 2.7.1.25). Catalysed by adenylylsulfate kinase: cysC (ACAM_0750).
Nitrite <=> Nitrate. Nitrite + Acceptor + H2O <=> Nitrate + Reduced acceptor (R00798, EC 1.7.99.-). Catalysed by nitrate reductase / nitrite oxidoreductase, alpha subunit: narG (ACAM_0818); nitrate reductase / nitrite oxidoreductase, beta subunit: narH (ACAM_0819).
Nitrate <=> Nitrite. Nitrate + Hydroquinone <=> Nitrite + Quinone + H2O (R09497, EC 1.7.5.1). Catalysed by nitrate reductase / nitrite oxidoreductase, alpha subunit: narG; nitrate reductase / nitrite oxidoreductase, beta subunit: narH.
Glycolate <=> Glyoxylate. Glycolate + Oxygen <=> Glyoxylate + Hydrogen peroxide (R00475, EC 1.1.3.15). Catalysed by glycolate dehydrogenase FAD-linked subunit: loxD (ACAM_0378).
Glycolate <=> Glyoxylate. Glycolate + Acceptor <=> Glyoxylate + Reduced acceptor (R00476, EC 1.1.99.14). Catalysed by glycolate dehydrogenase FAD-linked subunit: loxD.
Glycolate <=> Glyoxylate. Glycolate + NAD+ <=> Glyoxylate + NADH + H+ (R00717, EC 1.1.1.26). Catalysed by glyoxylate reductase: gyaR.
Succinate <=> Succinyl-CoA. Succinyl-CoA + Acetate <=> Acetyl-CoA + Succinate (R10343, EC 2.8.3.18). Catalysed by succinyl-CoA:acetate CoA-transferase: ACAM_0233.
Pyruvate <=> Phosphoenolpyruvate. ATP + Pyruvate <=> ADP + Phosphoenolpyruvate (R00200, EC 2.7.1.40). Catalysed by pyruvate kinase: ACAM_0381.
Pyruvate <=> Acetyl-CoA. Pyruvate + CoA + NAD+ <=> Acetyl-CoA + CO2 + NADH + H+ (R00209, EC 1.2.1.104). Catalysed by pyruvate dehydrogenase E1 component subunit alpha: pdhA (ACAM_1049); pyruvate dehydrogenase E1 component subunit beta: pdhB (ACAM_1048); dihydrolipoyl dehydrogenase: pdhD (ACAM_1046); pyruvate dehydrogenase E2 component (dihydrolipoyllysine-residue acetyltransferase): pdhC (ACAM_1047).
L-Glutamate <=> L-Glutamine. 2 L-Glutamate + NADP+ <=> L-Glutamine + 2-Oxoglutarate + NADPH + H+ (R00114, EC 1.4.1.13). Catalysed by glutamate synthase (NADPH) small chain: ACAM_0611.
L-Glutamate <=> 2-Oxoglutarate. L-Glutamate + NAD+ + H2O <=> 2-Oxoglutarate + Ammonia + NADH + H+ (R00243, EC 1.4.1.3). Catalysed by glutamate dehydrogenase (NAD(P)+): ACAM_0875.
2-Oxoglutarate <=> Succinyl-CoA. 2-Oxoglutarate + CoA + NAD+ <=> Succinyl-CoA + CO2 + NADH + H+ (R08549, EC 1.2.1.105). Catalysed by dihydrolipoyl dehydrogenase: pdhD.
4-Aminobutanoate <=> Succinate semialdehyde. 4-Aminobutanoate + 2-Oxoglutarate <=> Succinate semialdehyde + L-Glutamate (R01648, EC 2.6.1.19). Catalysed by 4-aminobutyrate aminotransferase: ACAM_0333.
L-Glutamate <=> L-Glutamyl-tRNA(Glu). tRNA(Glu) + L-Glutamate + ATP <=> L-Glutamyl-tRNA(Glu) + Diphosphate + AMP (R05578, EC 6.1.1.17). Catalysed by glutamyl-tRNA synthetase: gltX (ACAM_1454).
L-Glutamyl-tRNA(Glu) <=> (S)-4-Amino-5-oxopentanoate. L-Glutamyl-tRNA(Glu) + NADPH + H+ <=> (S)-4-Amino-5-oxopentanoate + tRNA(Glu) + NADP+ (R04109, EC 1.2.1.70). Catalysed by glutamyl-tRNA reductase: hemA (ACAM_1439).
(S)-4-Amino-5-oxopentanoate <=> 5-Aminolevulinate. 5-Aminolevulinate <=> (S)-4-Amino-5-oxopentanoate (R02272, EC 5.4.3.8). Catalysed by glutamate-1-semialdehyde 2,1-aminomutase: hemL (ACAM_1334), hemL (ACAM_1441).
5-Aminolevulinate <=> Porphobilinogen. 2 5-Aminolevulinate <=> Porphobilinogen + 2 H2O (R00036, EC 4.2.1.24). Catalysed by porphobilinogen synthase: hemB (ACAM_1442).
Porphobilinogen <=> Hydroxymethylbilane. 4 Porphobilinogen + H2O <=> Hydroxymethylbilane + 4 Ammonia (R00084, EC 2.5.1.61). Catalysed by hydroxymethylbilane synthase: hemC (ACAM_1440).
Hydroxymethylbilane <=> Uroporphyrinogen III. Hydroxymethylbilane <=> Uroporphyrinogen III + H2O (R03165, EC 4.2.1.75). Catalysed by uroporphyrinogen-III synthase: hemD (ACAM_0938).
Uroporphyrinogen III <=> Precorrin 2. 2 S-Adenosyl-L-methionine + Uroporphyrinogen III <=> 2 S-Adenosyl-L-homocysteine + Precorrin 2 (R03194, EC 2.1.1.107). Catalysed by uroporphyrin-III C-methyltransferase: cobA (ACAM_0180).
D-Glyceraldehyde 3-phosphate <=> 3-Phospho-D-glycerate. D-Glyceraldehyde 3-phosphate + NADP+ + H2O <=> 3-Phospho-D-glycerate + NADPH + H+ (R01058, EC 1.2.1.90). Catalysed by glyceraldehyde-3-phosphate dehydrogenase [NAD(P)+]: gapN (ACAM_1119).
D-Glyceraldehyde 3-phosphate <=> 3-Phospho-D-glycerate. D-Glyceraldehyde 3-phosphate + NAD+ + H2O <=> 3-Phospho-D-glycerate + NADH + H+ (R10860, EC 1.2.1.90). Catalysed by glyceraldehyde-3-phosphate dehydrogenase [NAD(P)+]: gapN.
D-Ribose 5-phosphate <=> 5-Phospho-alpha-D-ribose 1-diphosphate. ATP + D-Ribose 5-phosphate <=> AMP + 5-Phospho-alpha-D-ribose 1-diphosphate (R01049, EC 2.7.6.1). Catalysed by ribose-phosphate pyrophosphokinase: prs (ACAM_1151).
Hydrogen sulfide + O-Acetyl-L-serine <=> Acetate + L-Cysteine. O-Acetyl-L-serine + Hydrogen sulfide <=> L-Cysteine + Acetate (R00897, EC 2.5.1.47, 2.5.1.65). Catalysed by cysteine synthase / O-phosphoserine sulfhydrylase / cystathionine beta-synthase: cysK (ACAM_0997).
L-Serine <=> 5,10-Methylenetetrahydromethanopterin. L-Serine + 5,6,7,8-Tetrahydromethanopterin <=> 5,10-Methylenetetrahydromethanopterin + Glycine + H2O (R09099, EC 2.1.2.1). Catalysed by glycine hydroxymethyltransferase: glyA.
2-Phospho-D-glycerate <=> 3-Phospho-D-glycerate (R01518, EC 5.4.2.12). Catalysed by 2,3-bisphosphoglycerate-independent phosphoglycerate mutase: apgM (ACAM_1014).
alpha-D-Glucose 6-phosphate <=> beta-D-Fructose 6-phosphate (R02740, EC 5.3.1.9). Catalysed by glucose/mannose-6-phosphate isomerase: ACAM_0539.
4-Hydroxybenzoate <=> Phenol. 4-Hydroxybenzoate <=> Phenol + CO2 (R01238, EC 4.1.1.61). Catalysed by flavin prenyltransferase: ACAM_1033.
2,3-Dihydroxytoluene <=> 2-Hydroxy-6-keto-2,4-heptadienoate. 2,3-Dihydroxytoluene + Oxygen <=> 2-Hydroxy-6-keto-2,4-heptadienoate (R04089, EC 1.13.11.2). Catalysed by catechol 2,3-dioxygenase: ACAM_1586.
Ammonia <=> L-Glutamine. ATP + L-Glutamate + Ammonia <=> ADP + Orthophosphate + L-Glutamine (R00253, EC 6.3.1.2). Catalysed by glutamine synthetase: glnA (ACAM_1340).
O-Succinyl-L-homoserine + Hydrogen sulfide <=> L-Homocysteine + Succinate (R01288, EC 2.5.1.48). Catalysed by cystathionine gamma-synthase: metB (ACAM_1289).
Thiosulfate <=> Sulfite. Thiosulfate + Cyanide ion <=> Sulfite + Thiocyanate (R01931, EC 2.8.1.1). Catalysed by thiosulfate/3-mercaptopyruvate sulfurtransferase: ACAM_1627.
Thiosulfate <=> Tetrathionate. Tetrathionate + 2 e- <=> 2 Thiosulfate (R10150). Catalysed by tetrathionate reductase subunit B: ACAM_1634.
Carbamoyl phosphate <=> Ammonia + CO2. ATP + Ammonia + HCO3- <=> ADP + Carbamoyl phosphate + H2O (R00150, EC 2.7.2.2). Catalysed by carbamate kinase: ACAM_1236.
O-Phospho-L-serine <=> L-Serine. O-Phospho-L-serine + H2O <=> L-Serine + Orthophosphate (R00582, EC 3.1.3.3). Catalysed by phosphoserine phosphatase: ACAM_0508.
D-Fructose 1-phosphate <=> Glycerone phosphate. D-Fructose 1-phosphate <=> Glycerone phosphate + D-Glyceraldehyde (R02568, EC 4.1.2.13). Catalysed by fructose 1,6-bisphosphate aldolase/phosphatase: fbpA; fructose-bisphosphate aldolase, class I: fba.
beta-D-Glucose <=> beta-D-Glucose 6-phosphate. ATP + beta-D-Glucose <=> ADP + beta-D-Glucose 6-phosphate (R01600, EC 2.7.1.2). Catalysed by glucokinase: ACAM_1310.
alpha-D-Glucose <=> alpha-D-Glucose 6-phosphate. ATP + alpha-D-Glucose <=> ADP + alpha-D-Glucose 6-phosphate (R01786, EC 2.7.1.2). Catalysed by glucokinase: ACAM_1310.
D-Glucose 1-phosphate <=> alpha-D-Glucose 6-phosphate (R00959, EC 5.4.2.2). Catalysed by phosphomannomutase / phosphoglucomutase: ACAM_0238.
Benzoyl phosphate <=> Benzoate. Benzoyl phosphate + H2O <=> Benzoate + Orthophosphate (R01421, EC 3.6.1.7). Catalysed by acylphosphatase: ACAM_0998.
L-Homoserine <=> O-Phospho-L-homoserine. ATP + L-Homoserine <=> ADP + O-Phospho-L-homoserine (R01771, EC 2.7.1.39). Catalysed by homoserine kinase: thrB (ACAM_1288).
O-Phospho-L-homoserine <=> L-Threonine. O-Phospho-L-homoserine + H2O <=> L-Threonine + Orthophosphate (R01466, EC 4.2.3.1). Catalysed by threonine synthase: thrC (ACAM_0936), thrC (ACAM_1431).
L-Homoserine <=> L-Aspartate 4-semialdehyde. L-Homoserine + NAD+ <=> L-Aspartate 4-semialdehyde + NADH + H+ (R01773, EC 1.1.1.3). Catalysed by homoserine dehydrogenase: hom (ACAM_0730).
L-Homoserine <=> L-Aspartate 4-semialdehyde. L-Homoserine + NADP+ <=> L-Aspartate 4-semialdehyde + NADPH + H+ (R01775, EC 1.1.1.3). Catalysed by homoserine dehydrogenase: hom.
N-Succinyl-LL-2,6-diaminoheptanedioate <=> LL-2,6-Diaminoheptanedioate. N-Succinyl-LL-2,6-diaminoheptanedioate + H2O <=> Succinate + LL-2,6-Diaminoheptanedioate (R02734, EC 3.5.1.18). Catalysed by succinyl-diaminopimelate desuccinylase: ACAM_0478.
L-Fuculose 1-phosphate <=> (S)-Lactaldehyde + Glycerone phosphate. L-Fuculose 1-phosphate <=> Glycerone phosphate + (S)-Lactaldehyde (R02262, EC 4.1.2.17). Catalysed by L-fuculose-phosphate aldolase: ACAM_1038.
D-Fructose <=> D-Fructose 1-phosphate. Protein N(pi)-phospho-L-histidine + D-Fructose <=> Protein histidine + D-Fructose 1-phosphate (R03232, EC 2.7.1.202). Catalysed by fructose PTS system EIIBC or EIIC component: ACAM_0871.
3-Sulfocatechol <=> 2-Hydroxymuconate. 3-Sulfocatechol + Oxygen + H2O <=> 2-Hydroxymuconate + Sulfite (R07795, EC 1.13.11.2). Catalysed by catechol 2,3-dioxygenase: ACAM_1586.
3-Vinylcatechol <=> 2-Hydroxy-6-oxoocta-2,4,7-trienoate. 3-Vinylcatechol + Oxygen <=> 2-Hydroxy-6-oxoocta-2,4,7-trienoate (R05404, EC 1.13.11.2). Catalysed by catechol 2,3-dioxygenase: ACAM_1586.
4-Chlorocatechol <=> 5-Chloro-2-hydroxymuconic semialdehyde. 4-Chlorocatechol + Oxygen <=> 5-Chloro-2-hydroxymuconic semialdehyde (R05406, EC 1.13.11.2). Catalysed by catechol 2,3-dioxygenase: ACAM_1586.
Lactoyl-CoA <=> (S)-Lactate. Lactoyl-CoA + Acetate <=> (S)-Lactate + Acetyl-CoA (R05508, EC 2.8.3.1). Catalysed by propionate CoA-transferase: ACAM_1553.

Modules complete in this genome
Pentose phosphate pathway, archaea, fructose-6P => ribose-5P (M00580)
Methylcitrate cycle (M00982)
